One subsystem of SRR9206004.asm1 (Gibbons-Lab/2021_microbiome_course_data), a genome-scale metabolic model of an organism or community that the file does not name: 3 reactions and 4 genes.
The model file names no subsystems; reactions are grouped by the subsystem or pathway that their identifiers have in BiGG, VMH, KEGG or MetaCyc, so a group may be only a fragment of its pathway.

1. Acid phosphatase (FMN), EC 3.1.3.102, 3.1.3.2
   FMN C17H19N4O9P + H2O → Phosphate + Riboflavin C17H20N4O6  (cytosol)
   Genes: k141_31_115 or k141_47_130

2. GTP cyclohydrolase II
   GTP + 3 H2O → 2 5 Diamino 6 hydroxy 4 5 phosphoribosylamino pyrimidine + Formate + 2 H+ + Diphosphate  (cytosol)
   Genes: k141_1_100

3. Diaminohydroxyphosphoribosylaminopyrimidine deaminase
   2 5 Diamino 6 hydroxy 4 5 phosphoribosylamino pyrimidine + H2O + H+ → 5-Amino-6-(5'-phosphoribosylamino)uracil + Ammonium  (cytosol)
   Genes: k141_1_172

Subsystem: Riboflavin metabolism